One subsystem of 1427374.3 (emmamglass/Bacterial_Pathogens_GENRE_Database), a genome-scale metabolic model of Streptococcus agalactiae CNCTC 10/84: 25 reactions and 35 genes.
The model file names no subsystems; reactions are grouped by the subsystem or pathway that their identifiers have in BiGG, VMH, KEGG or MetaCyc, so a group may be only a fragment of its pathway.
Gene identifiers with a prefix, such as sag:SAG1931, appear to be sequence matches in KEGG and can belong to other species.

1. D-Galactose 6-phosphate ketol-isomerase, EC 5.3.1.26
   6-Phospho-D-galactose ⇌ D-Tagatose 6-phosphate  (cytosol)
   Genes: sag:SAG1931 or sagn:W903_1866

2. ATP:D-tagatose-6-phosphate 1-phosphotransferase, EC 2.7.1.11, 2.7.1.144, 2.7.1.56
   ATP + D-Tagatose 6-phosphate ⇌ D-Tagatose 1,6-biphosphate + ADP + H+  (cytosol)
   Genes: sagn:W903_1865 or sag:SAG0940

3. D-Tagatose 1,6-Bisphosphate D-Glyceraldehyde-3-Phosphate-Lyase (Glycerone-Phosphate-Forming), EC 4.1.2.40
   D-Tagatose 1,6-biphosphate ⇌ Glycerone-phosphate + Glyceraldehyde3-phosphate  (cytosol)
   Genes: sus:Acid_1436 or sagn:W903_1864

4. CTP:D-Tagatose 6-phosphate 1-phosphotransferase, EC 2.7.1.11
   CTP + D-Tagatose 6-phosphate ⇌ H+ + CDP + D-Tagatose 1,6-biphosphate  (cytosol)
   Genes: sag:SAG0940

5. ITP:D-Tagatose 6-phosphate 1-phosphotransferase, EC 2.7.1.11
   ITP + D-Tagatose 6-phosphate ⇌ H+ + IDP + D-Tagatose 1,6-biphosphate  (cytosol)
   Genes: sag:SAG0940

6. UTP:D-Tagatose 6-phosphate 1-phosphotransferase, EC 2.7.1.11
   UTP + D-Tagatose 6-phosphate ⇌ UDP + H+ + D-Tagatose 1,6-biphosphate  (cytosol)
   Genes: sag:SAG0940

7. Protein-N(pai)-phosphohistidine:sugar N(pai)-phosphotransferase, EC 2.7.1.69
   beta-Lactose + Protein N-pros-phosphohistidine ⇌ Lactose-6-phosphate + Protein histidine  (cytosol)
   Genes: eft:M395_00605 or scv:A4G25_04600 or sscu:CEP64_06365

8. Protein-N(pai)-phosphohistidine:N-Acetyl-D-galactosamine N(pai)-phosphotransferase, EC 2.7.1.69
   N-Acetyl-beta-D-galactosamine + Protein N-pros-phosphohistidine ⇌ N-Acetyl-D-galactosamine 6-phosphate + Protein histidine  (cytosol)
   Genes: sag:SAG1899 or sagn:W903_1838 or sagn:W903_1836 or sagn:W903_1840

9. Protein-N(pai)-phosphohistidine:sugar N(pai)-phosphotransferase, EC 2.7.1.69
   Dulcose + Protein N-pros-phosphohistidine ⇌ Galactitol 1-phosphate + Protein histidine  (cytosol)
   Genes: sagn:W903_0547 or laca:LAC1533_1953 or olo:ADJ70_10450 or sak:SAK_0525 or sagn:W903_0545 or sagn:W903_0548 or erh:ERH_0134 or sgc:A964_0451 or sagn:W903_1795 or sags:SaSA20_0410

10. Protein-N(Pai)-Phosphohistidine:D-Galactosamine N(Pai)-Phosphotransferase, EC 2.7.1.69
   D-Chondrosamine + Protein N-pros-phosphohistidine ⇌ D-Galactosamine 6-phosphate + Protein histidine  (cytosol)
   Genes: sagn:W903_1840

11. 4-epimerase, EC 5.1.3.2
   UDP-glucose ⇌ UDP-galactose  (cytosol)
   Genes: sagn:W903_1859 or sak:SAK_0538 or err:DVR09_13040

12. UDPglucose:alpha-D-galactose-1-phosphate uridylyltransferase, EC 2.7.7.12
   D-Galactose 1-phosphate + UDP-glucose ⇌ UDP-galactose + Glucose-1-phosphate  (cytosol)
   Genes: vao:FA707_01720 or sagn:W903_0557 or tme:Tmel_0076

13. Stachyose Fructohydrolase, EC 3.2.1.26
   Stachyose + H2O ⇌ Manninotriose + D-Fructose  (cytosol)
   Genes: sag:SAG1691

14. Sucrose Alpha-Glucohydrolase, EC 3.2.1.10, 3.2.1.20, 3.2.1.26
   Sucrose + H2O ⇌ D-Fructose + ALPHA-D-GLUCOSE  (cytosol)
   Genes: cbe:Cbei_0735 or sag:SAG1691

15. Raffinose Fructohydrolase, EC 3.2.1.26
   Melitose + H2O ⇌ Melibiose + D-Fructose  (cytosol)
   Genes: sag:SAG1691

16. Melibiose Galactohydrolase, EC 3.2.1.22
   H2O + Melibiose ⇌ alpha-D-Galactose + ALPHA-D-GLUCOSE  (cytosol)
   Genes: sagn:W903_0555

17. R06070, EC 3.2.1.-, 3.2.1.22
   H2O + Melitose ⇌ Sucrose + alpha-D-Galactose  (cytosol)
   Genes: sagn:W903_0555

18. R03634, EC 3.2.1.22
   H2O + Stachyose ⇌ Melitose + alpha-D-Galactose  (cytosol)
   Genes: sagn:W903_0555

19. Manninotriose Galactohydrolase, EC 3.2.1.22
   H2O + Manninotriose ⇌ Galactose + Melibiose  (cytosol)
   Genes: sagn:W903_0555

20. ATP:D-galactose 1-phosphotransferase, EC 2.7.1.6
   Galactose + ATP ⇌ ADP + H+ + D-Galactose 1-phosphate  (cytosol)
   Genes: sagn:W903_0556

21. Galactosylglycerol Galactohydrolase, EC 3.2.1.22
   Galactosylglycerol + H2O ⇌ Glycerol + Galactose  (cytosol)
   Genes: sagn:W903_0555

22. Melibiitol Galactohydrolase, EC 3.2.1.22
   Melibiitol + H2O ⇌ Sorbitol + Galactose  (cytosol)
   Genes: sagn:W903_0555

23. Epimelibiose Galactohydrolase, EC 3.2.1.22
   Epimelibiose + H2O ⇌ D-Mannose + Galactose  (cytosol)
   Genes: sagn:W903_0555

24. 3-O-Alpha-D-Galactosyl-1D-Myo-Inositol Galactohydrolase, EC 3.2.1.22
   Galactinol + H2O ⇌ Galactose + L-Inositol  (cytosol)
   Genes: sagn:W903_0555

25. Galactan Galactohydrolase, EC 3.2.1.145, 3.2.1.23
   H2O → beta D-Galactose  (cytosol)
   Genes: arh:AHiyo8_44430 or bsca:BBSC_0689

Subsystem: Galactose metabolism